Oxidative Phosphorylation in Bacillus thuringiensis YBT 1518
Subsystem of EMBL GEMs Bacillus thuringiensis YBT 1518, a genome-scale metabolic model of Bacillus thuringiensis YBT 1518. It holds 11 reactions and 18 genes.
The model file names no subsystems; reactions are grouped by the subsystem or pathway that their identifiers have in BiGG, VMH, KEGG or MetaCyc, so a group may be only a fragment of its pathway.

1. Calcium transport via ABC system (CA2abc), EC 3.6.3.8
   ATP [cytosol] + H2O [cytosol] + Calcium [extracellular space] -> ADP [cytosol] + Calcium [cytosol] + H+ [cytosol] + Phosphate [cytosol]
   Genes: WP_023520993.1

2. L-Lactate dehydrogenase (ubiquinone) (L_LACD2), EC 1.1.2.3
   L-Lactate + Ubiquinone-8 -> Pyruvate + Ubiquinol-8  (cytosol)
   Genes: WP_000061930.1 and WP_000147182.1 and WP_000869147.1

3. L-Lactate dehydrogenase (menaquinone) (L_LACD3), EC 1.1.2.3
   L-Lactate + Menaquinone 8 -> Menaquinol 8 + Pyruvate  (cytosol)
   Genes: WP_000061930.1 and WP_000147182.1 and WP_000869147.1

4. NADH dehydrogenase (ubiquinone-8 ) (NADH5)
   H+ + Nicotinamide adenine dinucleotide - reduced + Ubiquinone-8 -> Nicotinamide adenine dinucleotide + Ubiquinol-8  (cytosol)
   Genes: WP_023523552.1

5. NADPH Quinone Reductase (Ubiquinone-8) (NADPHQR2)
   H+ + Nicotinamide adenine dinucleotide phosphate - reduced + Ubiquinone-8 -> Nicotinamide adenine dinucleotide phosphate + Ubiquinol-8  (cytosol)
   Genes: WP_000789175.1 or WP_023522619.1

6. NADPH Quinone Reductase (Menaquinone-8) (NADPHQR3)
   H+ + Menaquinone 8 + Nicotinamide adenine dinucleotide phosphate - reduced -> Menaquinol 8 + Nicotinamide adenine dinucleotide phosphate  (cytosol)
   Genes: WP_000789175.1

7. NADPH Quinone Reductase (2-Demethylmenaquinone-8) (NADPHQR4)
   2-Demethylmenaquinone 8 + H+ + Nicotinamide adenine dinucleotide phosphate - reduced -> 2-Demethylmenaquinol 8 + Nicotinamide adenine dinucleotide phosphate  (cytosol)
   Genes: WP_000789175.1

8. NAD transhydrogenase (NADTRHD), EC 1.6.1.3
   Nicotinamide adenine dinucleotide + Nicotinamide adenine dinucleotide phosphate - reduced -> Nicotinamide adenine dinucleotide - reduced + Nicotinamide adenine dinucleotide phosphate  (cytosol)
   Genes: WP_023523200.1

9. Nitrite Reductase (NADH) (NTRIR2x), EC 1.7.1.4
   5 H+ + 3 Nicotinamide adenine dinucleotide - reduced + Nitrite -> 2 H2O + 3 Nicotinamide adenine dinucleotide + Ammonium  (cytosol)
   Genes: WP_000616683.1 and WP_023521787.1

10. QRr
   H+ + Nicotinamide adenine dinucleotide phosphate - reduced + Ubiquinone -> Nicotinamide adenine dinucleotide phosphate + Ubiquinol  (cytosol)
   Genes: WP_023522557.1

11. Thioredoxin reductase (NADPH) (TRDR), EC 1.8.1.9
   H+ + Nicotinamide adenine dinucleotide phosphate - reduced + Oxidized thioredoxin -> Nicotinamide adenine dinucleotide phosphate + Reduced thioredoxin  (cytosol)
   Genes: WP_000599501.1 or WP_000658787.1 or WP_000742194.1 or WP_001078267.1 or WP_002001459.1 or WP_023521498.1 or WP_023523276.1